One subsystem of Path2Models BMID000000142138, a genome-scale metabolic model of Francisella tularensis subsp. holarctica F92: 1 reaction and 1 gene.
The model assigns no subsystems; reactions are grouped by the KEGG pathway of their KEGG reaction, so a group may be only a fragment of its pathway. Arrows are two-way because the pipeline did not curate directions.

- H(+) + L-histidine zwitterion ⇌ CO(2) + histaminium in the intracellular. L-histidine carboxy-lyase (histamine-forming) (EC 4.1.1.22, 4.1.1.28), encoded by F92_05160. KEGG R01167.

Subsystem: Histidine metabolism